Path2Models BMID000000142589: Zeatin biosynthesis
Organism: Streptococcus dysgalactiae subsp. equisimilis AC-2713
1 reaction and 1 gene.
The model assigns no subsystems; reactions are grouped by the KEGG pathway of their KEGG reaction, so a group may be only a fragment of its pathway. Arrows are two-way because the pipeline did not curate directions.

- Dimethylallyl diphosphate + polynucleotide <=> diphosphate(3-) + tRNA containing 6-isopentenyladenosine in the intracellular. delta2-isopentenyl-diphosphate:tRNA isopentenyltransferase (EC 2.5.1.75, 2.5.1.8), encoded by SDSE_1265.